One subsystem of BiGGr 562_48251, a genome-scale metabolic model of Escherichia coli (genome 562.48251): 14 reactions and 27 genes.
The model file names no subsystems; reactions are grouped by the subsystem or pathway that their identifiers have in BiGG, VMH, KEGG or MetaCyc, so a group may be only a fragment of its pathway.

reaction | equation | compartment | EC | gene rule | PMID
Sulfate adenyltransferase | ATP(4-) + GTP(4-) + H2O + sulfate => 5'-adenylyl sulfate(2-) + GDP(3-) + phosphate + diphosphate(3-) | cytosol | 2.7.7.4 | HDIPCFJB_01094 and HDIPCFJB_01095 | -
adenylyl-sulfate kinase | 5'-adenylyl sulfate(2-) + ATP(4-) => ADP(3-) + hydron + 3'-phosphonato-5'-adenylyl sulfate(4-) | cytosol | 2.7.1.25 | HDIPCFJB_01096 | -
sulfite reductase (NADPH2) | 5 hydron + 3 NADPH(4-) + sulfite => 3 H2O + hydrogen sulfide + 3 NADP(3-) | cytosol | 1.8.1.2 | HDIPCFJB_01081 and HDIPCFJB_01082 | -
cysteine synthase | O-acetyl-L-serine + hydrogen sulfide => acetate + L-cysteine zwitterion + hydron | cytosol | 2.5.1.47, 2.5.1.65 | HDIPCFJB_01422 or HDIPCFJB_01428 | -
Cysteine Desulfhydrase | L-cysteine zwitterion + H2O => hydrogen sulfide + ammonium + pyruvate | cytosol | 4.4.1.1, 4.4.1.28, 4.4.1.8 | HDIPCFJB_00736 or HDIPCFJB_04835 | -
cysteine transaminase irreversible | 2-oxoglutarate(2-) + L-cysteine zwitterion => L-glutamate(1-) + 3-mercaptopyruvate | cytosol | 2.6.1.1, 2.6.1.3 | HDIPCFJB_03023 | -
3-mercaptopyruvate sulfurtransferase | hydrogen cyanide + 3-mercaptopyruvate => hydron + pyruvate + thiocyanate | cytosol | 2.8.1.2 | HDIPCFJB_01324 | -
L-cysteine sulfinic acid desulfurase | 3-sulfinato-L-alaninate(2-) + 2 hydron => L-alanine + sulfur dioxide | cytosol | 4.1.1.12, 4.4.1.1 | HDIPCFJB_01035 or HDIPCFJB_02184 | -
Phosphoadenylyl-sulfate reductase (thioredoxin) | Reduced thioredoxin + 3'-phosphonato-5'-adenylyl sulfate(4-) => Oxidized thioredoxin + 2 hydron + adenosine 3',5'-bismonophosphate(4-) + sulfite | cytosol | - | (HDIPCFJB_01261 and HDIPCFJB_01083) or (HDIPCFJB_04768 and HDIPCFJB_01083) | -
3',5'-bisphosphate nucleotidase | H2O + adenosine 3',5'-bismonophosphate(4-) => adenosine 5'-monophosphate(2-) + phosphate | cytosol | 3.1.3.7, 3.1.3.97 | HDIPCFJB_04316 | -
Phosphoadenylyl-sulfate reductase (glutaredoxin) | Glutaredoxin (reduced) + 3'-phosphonato-5'-adenylyl sulfate(4-) => Glutaredoxin (oxidized) + 2 hydron + adenosine 3',5'-bismonophosphate(4-) + sulfite | cytosol | - | (HDIPCFJB_00103 and HDIPCFJB_01083) or (HDIPCFJB_03104 and HDIPCFJB_01083) or (HDIPCFJB_02901 and HDIPCFJB_01083) or (HDIPCFJB_02211 and HDIPCFJB_01083) | -
serine O-acetyltransferase | acetyl-CoA(4-) + L-serine <=> O-acetyl-L-serine + coenzyme A(4-) | cytosol | 2.3.1.30 | HDIPCFJB_00106 | -
alanyl aminopeptidase (cys-gly) | L-cysteinylglycine zwitterion + H2O => L-cysteine zwitterion + glycine | cytosol | 3.4.11.1, 3.4.11.2, 3.4.11.23 | HDIPCFJB_03019 or HDIPCFJB_04275 or HDIPCFJB_01322 or HDIPCFJB_03789 | -
D-cysteine desulfhydrase | D-cysteine zwitterion + H2O => hydrogen sulfide + ammonium + pyruvate | cytosol | 4.4.1.15 | HDIPCFJB_01947 | -

Genes: HDIPCFJB_00736, HDIPCFJB_04835, HDIPCFJB_01094, HDIPCFJB_01095, HDIPCFJB_00106, HDIPCFJB_01422, HDIPCFJB_01428, HDIPCFJB_04316, HDIPCFJB_01261, HDIPCFJB_01083, HDIPCFJB_04768, HDIPCFJB_01081, HDIPCFJB_01082, HDIPCFJB_01096, HDIPCFJB_01324, HDIPCFJB_03019, HDIPCFJB_04275, HDIPCFJB_01322, HDIPCFJB_03789, HDIPCFJB_00103, HDIPCFJB_03104, HDIPCFJB_02901, HDIPCFJB_02211, HDIPCFJB_01035, HDIPCFJB_02184, HDIPCFJB_01947, HDIPCFJB_03023

Subsystem: Cysteine Metabolism